AGORA2 Blautia nov ERR1022435: Lysine metabolism
Organism: Blautia nov ERR1022435
6 reactions and 7 genes.

1. L,L-diaminopimelate aminotransferase, EC 2.6.1.83
   LL-2,6-Diaminoheptanedioate + 2-Oxoglutarate <=> L-glutamate + Water + proton + 2,3,4,5-Tetrahydrodipicolinate  (cytosol)
   Genes: ERR1022435.contigs.RAST.CDS.1657

2. succinyldiaminopimelate transaminase, EC 2.6.1.17
   2-Oxoglutarate + N-Succinyl-LL-2,6-diaminoheptanedioate <=> L-glutamate + N-Succinyl-2-L-amino-6-oxoheptanedioate  (cytosol)
   Genes: ERR1022435.contigs.RAST.CDS.1425

3. diaminopimelate epimerase, EC 5.1.1.7
   LL-2,6-Diaminoheptanedioate <=> meso-2,6-Diaminoheptanedioate  (cytosol)
   Genes: ERR1022435.contigs.RAST.CDS.3066 or ERR1022435.contigs.RAST.CDS.2895

4. diaminopimelate decarboxylase, EC 4.1.1.20
   meso-2,6-Diaminoheptanedioate + proton => Carbon dioxide + L-lysine  (cytosol)
   Genes: ERR1022435.contigs.RAST.CDS.3666

5. lysine decarboxylase, EC 4.1.1.18
   proton + L-lysine => 1,5-Diaminopentane + Carbon dioxide  (cytosol)
   Genes: ERR1022435.contigs.RAST.CDS.3324 or ERR1022435.contigs.RAST.CDS.1732

6. L-2-Amino-6-oxopimelate conversion to 2,3,4,5-Tetrahydrodipicolinate (spontaneous)
   L-2-Amino-6-oxopimelate => Water + proton + 2,3,4,5-Tetrahydrodipicolinate  (cytosol)